742767.3 (emmamglass/ProbioticsAndWomensHealth): Tryptophan metabolism
Organism: Dysgonomonas mossii DSM 22836
6 reactions and 6 genes.
The model file names no subsystems; reactions are grouped by the subsystem or pathway that their identifiers have in BiGG, VMH, KEGG or MetaCyc, so a group may be only a fragment of its pathway.
Identifiers like lagg:B0E33_10030 are KEGG genes, often of other species, which seem to stand in for this genome's matching genes.

- Indole-3-acetamide + H2O => Indoleacetate + NH3 in the cytosol. Indole Acetamide Hydrolase (EC 3.5.1.4), encoded by lagg:B0E33_10030 or vei:Veis_0353.
- N-Formylkynurenine + H2O <=> L-Kynurenine + Formate + H+ in the cytosol. Arylformamidase (EC 3.5.1.9), encoded by roo:G5S37_31135.
- 5-Hydroxy-N-formylkynurenine + H2O <=> 5-Hydroxykynurenine + Formate + H+ in the cytosol. Aryl-formylamine amidohydrolase (EC 3.5.1.9), encoded by roo:G5S37_31135.
- Formylanthranilate + H2O <=> Formate + H+ + Anthranilate in the cytosol. N-Formylanthranilate amidohydrolase (EC 3.5.1.9), encoded by roo:G5S37_31135.
- o-Aminomuconate + H2O => 4-Oxalocrotonate + NH3 in the cytosol. 2-Aminomuconate Aminohydrolase (EC 3.5.99.5), encoded by taj:C1A40_02555 or sufl:FIL70_14010.
- L-Tryptophan + H2O <=> indol + NH3 + Pyruvate in the cytosol. L-Tryptophan Indole-Lyase (Deaminating; Pyruvate-Forming) (EC 4.1.99.1), encoded by bth:BT_1492.

Genes: lagg:B0E33_10030, vei:Veis_0353, roo:G5S37_31135, taj:C1A40_02555, sufl:FIL70_14010, bth:BT_1492